photorespiration II in Brevundimonas naejangsanensis
Subsystem of Brevundimonas-naejangsanensis (paromita98/RECONSTRUCTION-OF-GENOME-SCALE-METABOLIC-MODEL), a genome-scale metabolic model of Brevundimonas naejangsanensis. It holds 5 reactions and 3 genes.

1. Glycolate:NAD+ oxidoreductase (rxn00512_c0), EC 1.1.1.29
   NAD + Glycolate => H+ + Glyoxalate + NADH  (cytosol)
   Genes: NZ_CP032707_1_980260_979289
   KEGG R00717; MetaNetX MNXR100331

2. D-Glycerate:NAD+ 2-oxidoreductase (rxn01011_c0), EC 1.1.1.29
   NAD + Glycerate <=> H+ + NADH + Hydroxypyruvate  (cytosol)
   KEGG R01388; MetaNetX MNXR100325

3. 2-Phospho-D-glycerate 2,3-phosphomutase (rxn01106_c0), EC 5.4.2.11, 3.1.3.13
   2-Phospho-D-glycerate <=> 3-Phosphoglycerate  (cytosol)
   Genes: NZ_CP032707_1_951244_950531
   KEGG R01518; MetaNetX MNXR102547

4. 5,10-Methylenetetrahydrofolate:glycine hydroxymethyltransferase (rxn00692_c0), EC 2.1.2.1
   H2O + Glycine + 5-10-Methylenetetrahydrofolate <=> L-Serine + Tetrahydrofolate  (cytosol)
   Genes: NZ_CP032707_1_2804853_2803588
   KEGG R00945; MetaNetX MNXR100142

5. 5,10-methylenetetrahydromethanopterin:glycine hydroxymethyltransferase (rxn15964_c0), EC 2.1.2.1
   L-Serine + H4MPT => H2O + Glycine + 5,10-Methylenetetrahydromethanopterin  (cytosol)
   Genes: NZ_CP032707_1_2804853_2803588